# Cardiolipin Biosynthesis CL(a-13:0/i-24:0/i-20:0/i-24:0) (SMP0049068, PW049976)

Organism: Homo sapiens
Category: Disease

## Reactions and transport
1. NADH + Dihydroxyacetone phosphate + Hydrogen Ion => NAD + Glycerol 3-phosphate; enzyme: Glycerol-3-phosphate dehydrogenase [NAD(+)], cytoplasmic (GPD1)
2. Anteisotridecanoyl-CoA + Glycerol 3-phosphate => Coenzyme A + LPA(a-13:0/0:0); enzyme: Glycerol-3-phosphate acyltransferase 1, mitochondrial (GPAM)
3. Isotetracosanoyl-CoA + LPA(a-13:0/0:0) => Coenzyme A + PA(a-13:0/i-24:0); enzyme: 1-acyl-sn-glycerol-3-phosphate acyltransferase epsilon (AGPAT5)
4. PA(a-13:0/i-24:0) + Cytidine triphosphate => CDP-DG(a-13:0/i-24:0) + Pyrophosphate; enzyme: Phosphatidate cytidylyltransferase 2 (CDS2); EC 2.7.7.41
5. CDP-DG(a-13:0/i-24:0) + Glycerol 3-phosphate => Cytidine monophosphate + PGP(a-13:0/i-24:0); enzyme: CDP-diacylglycerol--glycerol-3-phosphate 3-phosphatidyltransferase, mitochondrial (PGS1); EC 2.7.8.5
6. Water + PGP(a-13:0/i-24:0) => PG(a-13:0/i-24:0) + Phosphate; enzyme: Phosphatidylglycerophosphatase and protein-tyrosine phosphatase 1 (PTPMT1)
7. CDP-DG(i-20:0/i-24:0) + PG(a-13:0/i-24:0) => Cytidine monophosphate + CL(a-13:0/i-24:0/i-20:0/i-24:0); enzyme: Cardiolipin synthase (CRLS1)

## Linked pathways
Glycolysis via Dihydroxyacetone phosphate

## Proteins
Phosphatidate cytidylyltransferase 2 (CDS2, O95674); Cardiolipin synthase (CRLS1, Q9UJA2); CDP-diacylglycerol--glycerol-3-phosphate 3-phosphatidyltransferase, mitochondrial (PGS1, Q32NB8); Glycerol-3-phosphate acyltransferase 1, mitochondrial (GPAM, Q9HCL2); Glycerol-3-phosphate dehydrogenase [NAD(+)], cytoplasmic (GPD1, P21695); Phosphatidylglycerophosphatase and protein-tyrosine phosphatase 1 (PTPMT1, Q8WUK0); 1-acyl-sn-glycerol-3-phosphate acyltransferase epsilon (AGPAT5, Q9NUQ2)

## Metabolites
Anteisotridecanoyl-CoA; CDP-DG(a-13:0/i-24:0); CDP-DG(i-20:0/i-24:0); CL(a-13:0/i-24:0/i-20:0/i-24:0); Coenzyme A; Cytidine monophosphate; Cytidine triphosphate; Dihydroxyacetone phosphate; Glycerol 3-phosphate; Hydrogen Ion; Isotetracosanoyl-CoA; LPA(a-13:0/0:0); NAD; NADH; PA(a-13:0/i-24:0); PG(a-13:0/i-24:0); PGP(a-13:0/i-24:0); Phosphate; Pyrophosphate; Water

## Summary
Cardiolipin (CL) is an important component of the inner mitochondrial membrane where it constitutes about 20% of the total lipid composition. It is essential for the optimal function of numerous enzymes that are involved in mitochondrial energy metabolism. (Wikipedia) Cardiolipin biosynthesis occurs mainly in the mitochondria, but there also exists an alternative synthesis route for CDP-diacylglycerol that takes place in the endoplasmic reticulum. This second route may supplement this pathway. All membrane-localized enzymes are coloured dark green in the image. First, dihydroxyacetone phosphate (or glycerone phosphate) from glycolysis is used by the cytosolic enzyme glycerol-3-phosphate dehydrogenase [NAD(+)] to synthesize sn-glycerol 3-phosphate. Second, the mitochondrial outer membrane enzyme glycerol-3-phosphate acyltransferase esterifies an acyl-group to the sn-1 position of sn-glycerol 3-phosphate to form 1-acyl-sn-glycerol 3-phosphate (lysophosphatidic acid or LPA). Third, the enzyme 1-acyl-sn-glycerol-3-phosphate acyltransferase converts LPA into phosphatidic acid (PA or 1,2-diacyl-sn-glycerol 3-phosphate) by esterifying an acyl-group to the sn-2 position of the glycerol backbone. PA is then transferred to the inner mitochondrial membrane to continue cardiolipin synthesis. Fourth, magnesium-dependent phosphatidate cytidylyltransferase catalyzes the conversion of PA into CDP-diacylglycerol. Fifth, CDP-diacylglycerol--glycerol-3-phosphate 3-phosphatidyltransferase synthesizes phosphatidylglycerophosphate (PGP). Sixth, phosphatidylglycerophosphatase and protein-tyrosine phosphatase dephosphorylates PGP to form phosphatidylglycerol (PG). Last, cardiolipin synthase catalyzes the synthesis of cardiolipin by transferring a phosphatidyl group from a second CDP-diacylglycerol to PG. It requires a divalent metal cation cofactor. Newly synthesized cardiolipins undergo remodeling, a process carried out by the enzyme tafazzin. A mutated tafazzin gene disrupts this post-synthetic remodeling and causes Barth syndrome (BTHS), an X-linked human disease (PMID: 16973164). BTHS patients seem to lack acyl specificity and consequently, many potential cardiolipin species can exist (PMID: 16226238).

## References
PMID 16678169, PMID 21173190, PMID 22409430, PMID 18238778, PMID 16460752, PMID 24549054, PMID 7772607, PMID 14702039, PMID 17974005